Nicotinate and nicotinamide metabolism in Mycobacterium triviale
Subsystem of 1798.4 (emmamglass/ProbioticsAndWomensHealth), a genome-scale metabolic model of Mycobacterium triviale. It holds 21 reactions and 25 genes.
The model file names no subsystems; reactions are grouped by the subsystem or pathway that their identifiers have in BiGG, VMH, KEGG or MetaCyc, so a group may be only a fragment of its pathway.
Gene identifiers with a prefix, such as rlb:RLEG3_29080, appear to be sequence matches in KEGG and can belong to other species.

reaction | equation | compartment | EC | gene rule | PMID
rxn38181_c: NAD diphosphatase | H2O + NAD -> Nicotinamide ribonucleotide + AMP + 2 H+ | cytosol | 3.6.1.22, 3.6.1.9 | mpa:MAP_3299c | -
rxn30860_c: Nicotinamide ribonucleotide phosphohydrolase | H2O + Nicotinamide ribonucleotide <-> Phosphate + N-Ribosylnicotinamide | cytosol | 3.1.3.5 | rlb:RLEG3_29080 | -
rxn01646_c: N-Ribosylnicotinamide:orthophosphate ribosyltransferase | N-Ribosylnicotinamide + Phosphate <-> Nicotinamide + H+ + Ribose 1-phosphate | cytosol | 2.4.2.1 | mnv:MNVI_27530 | -
rxn38280_c: Nicotinamidase | H2O + Nicotinamide <-> NH3 + Niacin | cytosol | 3.5.1.19, 3.5.1.4 | mxe:MYXE_23830 or mmin:MMIN_37020 or sfu:Sfum_2603 | -
rxn01647_c: Nicotinate D-ribonucleoside:orthophosphate ribosyltransferase | Nicotinate D-ribonucleoside + Phosphate <-> Niacin + H+ + Ribose 1-phosphate | cytosol | 2.4.2.1 | mnv:MNVI_27530 | -
rxn31946_c: Nicotinate Phosphoribosyltransferase | PPi + Nicotinate ribonucleotide <-> PRPP + Niacin | cytosol | 2.4.2.11 | aaxa:NCTC10138_01451 or mkr:MKOR_08450 | -
rxn15165_c: N-ribosylnicotinamide ribohydrolase | H2O + N-Ribosylnicotinamide -> beta-D-Ribofuranose + H+ + Nicotinamide | cytosol | 3.2.2.-, 3.2.2.1 | mkr:MKOR_21510 | -
rxn35311_c: Atp:Nicotinamide-Nucleotide Adenylyltransferase, Nucleus | ATP + Nicotinamide ribonucleotide <-> NAD + PPi | cytosol | 2.7.7.1, 2.7.7.18 | mul:MUL_3692 or rme:Rmet_5104 or mkr:MKOR_03420 | -
rxn01669_c: Nicotinamide-D-ribonucleotide amidohydrolase | H2O + Nicotinamide ribonucleotide <-> NH3 + Nicotinate ribonucleotide | cytosol | 3.5.1.42 | mkr:MKOR_07570 | -
rxn02154_c: Deamino-NAD+ nucleotidohydrolase | Deamido-NAD + H2O <-> Nicotinate ribonucleotide + AMP + 2 H+ | cytosol | 3.6.1.22, 3.6.1.9 | mpa:MAP_3299c | -
rxn02400_c: Nicotinate D-ribonucleotide phosphohydrolase | H2O + Nicotinate ribonucleotide -> Phosphate + Nicotinate D-ribonucleoside | cytosol | 3.1.3.5 | rlb:RLEG3_29080 | -
rxn35310_c: Atp:Nicotinamide-Nucleotide Adenylyltransferase, Nucleus | ATP + Nicotinate ribonucleotide -> PPi + Deamido-NAD | cytosol | 2.7.7.1, 2.7.7.18 | mul:MUL_3692 or rme:Rmet_5104 or mkr:MKOR_03420 | -
rxn33083_c: Nad(+) Synthase (Glutamine-Hydrolysing) | H2O + ATP + L-Glutamine + Deamido-NAD -> NAD + PPi + AMP + L-Glutamate + 2 H+ | cytosol | 6.3.5.1 | mmin:MMIN_30730 or btrm:SAMEA390648703513 | -
rxn32580_c: Nad(P)(+) Transhydrogenase (B-Specific) | NAD + NADPH <-> NADH + NADP | cytosol | 1.6.1.1, 1.6.1.2, 1.6.1.3 | mkr:MKOR_29520 or mkr:MKOR_29510 or mkr:MKOR_29500 | -
rxn02523_c: Maleamate Amidohydrolase | Maleate + NH3 <-> Maleamate + H2O | cytosol | 3.5.1.107 | pig:EGT29_10640 | -
rxn12748_c: N-Formylmaleamic Acid Amidohydrolase | N-Formyl maleamic acid + H2O <-> Formate + H+ + Maleamate | cytosol | 3.5.1.106 | llu:AKJ09_06885 | -
rxn38696_c: Rxnbwi-19.X | ATP + NAD <-> NADP + ADP + H+ | cytosol | 2.7.1.23 | mkr:MKOR_01670 or afs:AFR_33235 | -
rxn05117_c: L-aspartate:NADP+ oxidoreductase (deaminating) | NADP + L-Aspartate <-> NADPH + H+ + Iminoaspartate | cytosol | 1.4.1.21 | ldn:H9L06_04415 | -
rxn20661_c: Quinolinate Synthase | Iminoaspartate + Glycerone-phosphate -> Quinolinate + 2 H2O + Phosphate + H+ | cytosol | 2.5.1.72 | mkr:MKOR_09490 | -
rxn05119_c: L-aspartate:NAD+ oxidoreductase (deaminating) | NAD + L-Aspartate <-> NADH + H+ + Iminoaspartate | cytosol | 1.4.1.21 | ldn:H9L06_04415 | -
rxn20003_c: L-Aspartate Oxidase | O2 + L-Aspartate -> H2O2 + Iminoaspartate | cytosol | 1.4.3.16 | mmc:Mmcs_3067 | -